Anaeromyxobacter_dehalogenans_2CP-C_SEED_model (yw595/SEED): Sucrose Metabolism
Organism: Anaeromyxobacter dehalogenans
4 reactions and 3 genes.

1. ATP:D-glucose 6-phosphotransferase (rxn01169), EC 2.7.1.1
   ATP + beta-D-Glucose ⇌ ADP + beta-D-Glucose 6-phosphate  (cytosol)
   Genes: peg.160

2. ATP:alpha-D-glucose-1-phosphate adenyltransferase (rxn00695), EC 2.7.7.27
   ATP + Glucose-1-phosphate ⇌ PPi + ADPglucose  (cytosol)
   Genes: peg.99

3. UTP:alpha-D-glucose-1-phosphate uridylyltransferase (rxn00213), EC 2.7.7.9
   UTP + Glucose-1-phosphate ⇌ PPi + UDP-glucose  (cytosol)
   Genes: peg.3457

4. ATP:D-glucose 6-phosphotransferase (rxn00216), EC 2.7.1.2
   ATP + D-Glucose ⇌ ADP + D-glucose-6-phosphate  (cytosol)
   Genes: peg.160